One subsystem of SRR9220351.asm1 (Gibbons-Lab/2021_microbiome_course_data), a genome-scale metabolic model of an organism or community that the file does not name: 4 reactions and 4 genes.
The model file names no subsystems; reactions are grouped by the subsystem or pathway that their identifiers have in BiGG, VMH, KEGG or MetaCyc, so a group may be only a fragment of its pathway.

reaction | equation | compartment | EC | gene rule | PMID
Glyoxalate carboligase | 2 Glyoxylate + H+ → 2-Hydroxy-3-oxopropanoate + CO2 | cytosol | 4.1.1.47 | k141_174_9 | -
Glycerate kinase | ATP + (R)-Glycerate → 3-Phospho-D-glycerate + ADP + H+ | cytosol | 2.7.1.31 | k141_29_50 | -
Glycolate dehydrogenase (NAD) | Glyoxylate + H+ + NADH → Glycolate + NAD+ | cytosol | 1.1.1.26, 1.1.1.29, 1.1.1.79 | k141_105_50 or k141_54_8 | -
Glycolate dehydrogenase (NADP) | Glyoxylate + H+ + NADPH → Glycolate + NADP+ | cytosol | 1.1.1.79 | k141_54_8 | -

Genes: k141_174_9, k141_29_50, k141_105_50, k141_54_8

Subsystem: Glyoxylate Metabolism